Sulfur metabolism in Escherichia coli O157 H7 str EC536
Subsystem of AGORA2 Escherichia coli O157 H7 str EC536, a genome-scale metabolic model of Escherichia coli O157 H7 str EC536, version 2.01. It holds 7 reactions and 9 genes.

reaction | equation | compartment | EC | gene rule | PMID
Sulfate adenyltransferase | ATP + GTP + H2O + sulfate -> 5-adenylyl sulfate(2-) + GDP + phosphate + Diphosphate | cytosol | 2.7.7.4 | EC536_RS0107245 and EC536_RS0107250 | -
Taurine dioxygenase | 2-Oxoglutarate + O2 + Taurine -> Aminoacetaldehyde + CO2 + H+ + Sulfite + Succinate | cytosol | 1.14.11.17 | EC536_RS0118025 | -
sulfite reductase (NADPH2) | 5 H+ + 3 NADPH + Sulfite -> 3 H2O + Hydrogen sulfide + 3 NADP+ | cytosol | 1.8.1.2 | 702436.3.1378_14.peg or 702436.3.1379_15.peg | -
Thiosulfate Sulfurtransferase | hydrogen cyanide + thiosulfate(2-) <-> H+ + Sulfite + thiocyanate | cytosol | 2.8.1.1 | EC536_RS0126810 | -
FMN-dependent monooxygenase taurine | Reduced FMN + O2 + Taurine -> Aminoacetaldehyde + FMN + H2O + H+ + Sulfite | cytosol | - | EC536_RS0114320 | -
AMP,sulfite:thioredoxin-disulfide oxidoreductase(adenosine-5-phosphosulfate-forming) | H2O + Phosphoadenosine phosphosulfate + Reduced thioredoxin -> AMP + 2 H+ + phosphate + Sulfite + Oxidized thioredoxin | cytosol | 1.8.4.10 | EC536_RS0107305 and unknown gene | -
Thioredoxin reductase (EC 1.8.1.9) | H+ + NADPH + Oxidized thioredoxin <-> NADP+ + Reduced thioredoxin | cytosol | 1.8.1.9 | EC536_RS0114550 | -

Genes: EC536_RS0107305, EC536_RS0107245, EC536_RS0107250, 702436.3.1378_14.peg, 702436.3.1379_15.peg, EC536_RS0118025, EC536_RS0114320, EC536_RS0126810, EC536_RS0114550